Nucleotide interconversion in Akkermansia muciniphila
Subsystem of Akkermansia muciniphila ATCC BAA 835 (maitevs/proyecto_redes), a genome-scale metabolic model of Akkermansia muciniphila. It holds 10 reactions and 4 genes.
The model file names no subsystems; reactions are grouped by the subsystem or pathway that their identifiers have in BiGG, VMH, KEGG or MetaCyc, so a group may be only a fragment of its pathway.

reaction | equation | compartment | EC | gene rule | PMID
CYTDK3: ITPcytidine 5-phosphotransferase | Cytidine + ITP(3-) → CMP + H+ + IDP(3-) | cytosol | - | 349741.23.peg.693 | -
URIDK3: ATP:dUMP Phosphotransferase | ATP-energy + DUMP ⇌ ADP + DUDP | cytosol | - | 349741.23.peg.1554 | -
ADK11: Adenylate kinase (dUTP) | AMP + DUTP ⇌ ADP + DUDP | cytosol | - | 349741.6.1059_17.peg | -
r0345: ATP:AMP Phosphotransferase Ec:2.7.4.11 | ATP-energy + DAMP(2-) ⇌ ADP + DADP | cytosol | - | 349741.23.peg.1106 | -
ADK7: Adenylate kinase (dATP) | AMP + DATP ⇌ ADP + DADP | cytosol | - | 349741.6.1059_17.peg | -
UTPATPT: Uridine triphosphate:AMP phosphotransferase | AMP + UTP ⇌ ADP + UDP | cytosol | - | 349741.6.1059_17.peg | -
ADK10: Adenylate kinase (dTTP) | AMP + DTTP ⇌ ADP + DTDP | cytosol | - | 349741.6.1059_17.peg | -
ADK5: Adenylate kinase (CTP) | AMP + CTP ⇌ ADP + CDP | cytosol | - | 349741.6.1059_17.peg | -
ADK8: Adenylate kinase (dCTP) | AMP + DCTP ⇌ ADP + DCDP | cytosol | - | 349741.6.1059_17.peg | -
ADK9: Adenylate kinase (dGTP) | AMP + DGTP ⇌ ADP + DGDP | cytosol | - | 349741.6.1059_17.peg | -

Genes: 349741.23.peg.693, 349741.23.peg.1554, 349741.23.peg.1106, 349741.6.1059_17.peg